One subsystem of KBase model GCF_000227665.2, a genome-scale metabolic model of Thiomicrospira aerophila AL3: 34 reactions and 13 genes.
The model file names no subsystems; reactions are grouped by the subsystem or pathway that their identifiers have in BiGG, VMH, KEGG or MetaCyc, so a group may be only a fragment of its pathway.

- H2O [cytosol] + ATP [cytosol] + L-alanylglycine [extracellular space] => ADP [cytosol] + Phosphate [cytosol] + H+ [cytosol] + L-alanylglycine [cytosol]. oligopeptide-transporting ATPase (EC 3.6.3.23, 3.A.1.5.-), encoded by THIAE_RS04580 or THIAE_RS03205 or (THIAE_RS04540 and THIAE_RS05125).
- H2O [cytosol] + ATP [cytosol] + ala-L-Thr-L [extracellular space] => ADP [cytosol] + Phosphate [cytosol] + H+ [cytosol] + ala-L-Thr-L [cytosol]. Dipeptide transport via ABC system (ala-thr) (EC 3.A.1.5.-), encoded by THIAE_RS04580 or THIAE_RS03205 or (THIAE_RS04540 and THIAE_RS05125).
- PPi [cytosol] + H+ [cytosol] => PPi [extracellular space] + H+ [extracellular space]. phosphate ABC transporter permease protein, encoded by THIAE_RS02495.
- H2O [cytosol] + ATP [cytosol] + ala-L-glu-L [extracellular space] => ADP [cytosol] + Phosphate [cytosol] + H+ [cytosol] + ala-L-glu-L [cytosol]. Dipeptide transport via ABC system (ala-glu) (EC 3.A.1.5.-), encoded by THIAE_RS04580 or THIAE_RS03205 or (THIAE_RS04540 and THIAE_RS05125).
- H2O [cytosol] + ATP [cytosol] + Cys-Gly [extracellular space] => ADP [cytosol] + Phosphate [cytosol] + H+ [cytosol] + Cys-Gly [cytosol]. oligopeptide-transporting ATPase (EC 3.6.3.23, 3.A.1.5.-), encoded by THIAE_RS04580 or THIAE_RS03205 or (THIAE_RS04540 and THIAE_RS05125).
- NH3 [extracellular space] <=> NH3 [cytosol]. Ammonia transport via diffusion, encoded by THIAE_RS08760.
- H2O [cytosol] + ATP [cytosol] + Gly-Met [extracellular space] => ADP [cytosol] + Phosphate [cytosol] + H+ [cytosol] + Gly-Met [cytosol]. oligopeptide-transporting ATPase (EC 3.6.3.23, 3.A.1.5.-), encoded by THIAE_RS04580 or THIAE_RS03205 or (THIAE_RS04540 and THIAE_RS05125).
- 0.5 O2 [cytosol] + 2.5 H+ [cytosol] + Ubiquinol-8 [cytosol] => H2O [cytosol] + 2.5 H+ [extracellular space] + Ubiquinone-8 [cytosol]. cytochrome oxidase bo3 (ubiquinol-8: 2.5 protons), encoded by THIAE_RS07400 and THIAE_RS07395.
- H2O [cytosol] + ATP [cytosol] + ala-L-asp-L [extracellular space] => ADP [cytosol] + Phosphate [cytosol] + H+ [cytosol] + ala-L-asp-L [cytosol]. oligopeptide-transporting ATPase (EC 3.6.3.23, 3.A.1.5.-), encoded by THIAE_RS04580 or THIAE_RS03205 or (THIAE_RS04540 and THIAE_RS05125).
- H2O [cytosol] + ATP [cytosol] + Gly-Phe [extracellular space] => ADP [cytosol] + Phosphate [cytosol] + H+ [cytosol] + Gly-Phe [cytosol]. Gly-Phe ABC transporters (EC 3.A.1.5.-), encoded by THIAE_RS04580 or THIAE_RS03205 or (THIAE_RS04540 and THIAE_RS05125).
- H2O [cytosol] + ATP [cytosol] + Gly-Cys [extracellular space] => ADP [cytosol] + Phosphate [cytosol] + H+ [cytosol] + Gly-Cys [cytosol]. Gly-Cys ABC transporters (EC 3.A.1.5.-), encoded by THIAE_RS04580 or THIAE_RS03205 or (THIAE_RS04540 and THIAE_RS05125).
- H2O [cytosol] + ATP [cytosol] + Gly-Gln [extracellular space] => ADP [cytosol] + Phosphate [cytosol] + H+ [cytosol] + Gly-Gln [cytosol]. oligopeptide-transporting ATPase (EC 3.6.3.23, 3.A.1.5.-), encoded by THIAE_RS04580 or THIAE_RS03205 or (THIAE_RS04540 and THIAE_RS05125).
- H2O [cytosol] + ATP [cytosol] + Vitamin B12r [extracellular space] => ADP [cytosol] + Phosphate [cytosol] + H+ [cytosol] + Vitamin B12r [cytosol]. ATP phosphohydrolase (vitamin B12-importing) (EC 3.6.3.33), encoded by THIAE_RS06605.
- H2O [cytosol] + ATP [cytosol] + Mg [extracellular space] => ADP [cytosol] + Phosphate [cytosol] + H+ [cytosol] + Mg [cytosol]. Mg2+-importing ATPase (EC 3.6.3.2, 7.2.2.m), no gene assigned.
- Phosphate [cytosol] + H+ [cytosol] => Phosphate [extracellular space] + H+ [extracellular space]. Inorganic phosphate transporter (EC 2.A.20.-.-), encoded by THIAE_RS02495.
- H2O [cytosol] + ATP [cytosol] + Gly-Tyr [extracellular space] => ADP [cytosol] + Phosphate [cytosol] + H+ [cytosol] + Gly-Tyr [cytosol]. Gly-Try ABC transporters (EC 3.A.1.5.-), encoded by THIAE_RS04580 or THIAE_RS03205 or (THIAE_RS04540 and THIAE_RS05125).
- H2O [cytosol] + ATP [cytosol] + Ala-Leu [extracellular space] => ADP [cytosol] + Phosphate [cytosol] + H+ [cytosol] + Ala-Leu [cytosol]. oligopeptide-transporting ATPase (EC 3.6.3.23, 3.A.1.5.-), encoded by THIAE_RS04580 or THIAE_RS03205 or (THIAE_RS04540 and THIAE_RS05125).
- H2O [cytosol] + ATP [cytosol] + gly-asp-L [extracellular space] => ADP [cytosol] + Phosphate [cytosol] + H+ [cytosol] + gly-asp-L [cytosol]. oligopeptide-transporting ATPase (EC 3.6.3.23), encoded by THIAE_RS04580 or THIAE_RS03205 or (THIAE_RS04540 and THIAE_RS05125).
- H2O [cytosol] + ATP [cytosol] + gly-pro-L [extracellular space] => ADP [cytosol] + Phosphate [cytosol] + H+ [cytosol] + gly-pro-L [cytosol]. Dipeptide transport via ABC system (gly-pro-L) (EC 3.A.1.5.-), encoded by THIAE_RS04580 or THIAE_RS03205 or (THIAE_RS04540 and THIAE_RS05125).
- Sulfate [extracellular space] + H+ [extracellular space] <=> Sulfate [cytosol] + H+ [cytosol]. sulfate transport in via proton symport (EC 2.A.53.-.-), encoded by THIAE_RS04695.
- H2O [cytosol] + ATP [cytosol] + Gly-Leu [extracellular space] => ADP [cytosol] + Phosphate [cytosol] + H+ [cytosol] + Gly-Leu [cytosol]. Gly-Leu ABC transporters (EC 3.A.1.5.-), encoded by THIAE_RS04580 or THIAE_RS03205 or (THIAE_RS04540 and THIAE_RS05125).
- H2O [cytosol] + ATP [cytosol] + Mn2+ [extracellular space] => ADP [cytosol] + Phosphate [cytosol] + Mn2+ [cytosol] + H+ [cytosol]. ABC-type manganese permease complex (EC 3.6.3.35, 3.A.1.15.-, 7.2.2.c), encoded by THIAE_RS05545.
- O2 [extracellular space] <=> O2 [cytosol]. O2 transport via diffusion, no gene assigned.
- H2O [cytosol] + ATP [cytosol] + Vitamin B12 [extracellular space] => ADP [cytosol] + Phosphate [cytosol] + H+ [cytosol] + Vitamin B12 [cytosol]. Vitamin ABC transport, encoded by THIAE_RS06605.
- H+ [extracellular space] + Choline [extracellular space] <=> H+ [cytosol] + Choline [cytosol]. choline transport via proton symport, encoded by THIAE_RS01020 and THIAE_RS10335.
- H2O [cytosol] + ATP [cytosol] + gly-glu-L [extracellular space] => ADP [cytosol] + Phosphate [cytosol] + H+ [cytosol] + gly-glu-L [cytosol]. Dipeptide transport via ABC system (gly-glu), encoded by THIAE_RS04580 or THIAE_RS03205 or (THIAE_RS04540 and THIAE_RS05125).
- H2O [cytosol] + ATP [cytosol] + Ala-Gln [extracellular space] => ADP [cytosol] + Phosphate [cytosol] + H+ [cytosol] + Ala-Gln [cytosol]. oligopeptide-transporting ATPase (EC 3.6.3.23, 3.A.1.5.-), encoded by THIAE_RS04580 or THIAE_RS03205 or (THIAE_RS04540 and THIAE_RS05125).
- H2O [cytosol] + ATP [cytosol] + met-L-ala-L [extracellular space] => ADP [cytosol] + Phosphate [cytosol] + H+ [cytosol] + met-L-ala-L [cytosol]. Dipeptide transport via ABC system (met-ala) (EC 3.A.1.5.-), encoded by THIAE_RS04580 or THIAE_RS03205 or (THIAE_RS04540 and THIAE_RS05125).
- H2O [cytosol] + ATP [cytosol] + gly-asn-L [extracellular space] => ADP [cytosol] + Phosphate [cytosol] + H+ [cytosol] + gly-asn-L [cytosol]. Dipeptide transport via ABC system (gly-asn) (EC 3.A.1.5.-), encoded by THIAE_RS04580 or THIAE_RS03205 or (THIAE_RS04540 and THIAE_RS05125).
- H2O [cytosol] + ATP [cytosol] + Ala-His [extracellular space] => ADP [cytosol] + Phosphate [cytosol] + H+ [cytosol] + Ala-His [cytosol]. oligopeptide-transporting ATPase (EC 3.6.3.23, 3.A.1.5.-), encoded by THIAE_RS04580 or THIAE_RS03205 or (THIAE_RS04540 and THIAE_RS05125).
- CO2 [extracellular space] <=> CO2 [cytosol]. CO2 transporter via diffusion, no gene assigned.
- Co2+ [extracellular space] => Co2+ [cytosol]. cobalt transport in/out via permease (no H+), no gene assigned.
- H2O [cytosol] + ATP [cytosol] + Cu2+ [extracellular space] => ADP [cytosol] + Phosphate [cytosol] + Cu2+ [cytosol] + H+ [cytosol]. Copper transport via ABC system, no gene assigned.
- Cl- [extracellular space] => Cl- [cytosol]. chlorideion transport out via diffusion, no gene assigned.

Subsystem: Transport